Alternate Carbon Metabolism in an organism or community that the file does not name
Subsystem of NT5004 (franciscozorrilla/melanie_screen_GEMs), a genome-scale metabolic model of an organism or community that the file does not name. It holds 99 reactions and 100 genes.
The model file names no subsystems; reactions are grouped by the subsystem or pathway that their identifiers have in BiGG, VMH, KEGG or MetaCyc, so a group may be only a fragment of its pathway.

reaction | equation | compartment | EC | gene rule | PMID
12PPDt: S-Propane-1,2-diol facilitated transport | (S)-Propane-1,2-diol [extracellular space] <-> (S)-Propane-1,2-diol [cytosol] | several | - | - | -
LCARS: Lacaldehyde reductase (S-propane-1,2-diol forming) | H+ + L-Lactaldehyde + NADH <-> (S)-Propane-1,2-diol + NAD+ | cytosol | 1.1.1.77 | NZ_CP040530_1_1662 | -
5DGLCNR: 5-dehydro-D-gluconate reductase | 5-Dehydro-D-gluconate + H+ + NADPH <-> D-Gluconate + NADP+ | cytosol | 1.1.1.69 | NZ_CP040530_1_1113 | -
A5PISO: Arabinose-5-phosphate isomerase | D-Ribulose 5-phosphate <-> D-Arabinose 5-phosphate | cytosol | 5.3.1.13 | NZ_CP040530_1_1191 | -
AAMYL: Alpha-amylase | 1,4-alpha-D-glucan -> Maltohexaose | cytosol | - | NZ_CP040530_1_2599 | -
AMALT4: Amylomaltase (maltohexaose) | Maltose + Maltohexaose -> D-Glucose + Maltoheptaose | cytosol | 2.4.1.25 | NZ_CP040530_1_4 | -
XYLI2: Xylose isomerase | D-Glucose <-> D-Fructose | cytosol | 5.3.1.5 | NZ_CP040530_1_3512 | -
HEX7: Hexokinase (D-fructose:ATP) | ATP + D-Fructose -> ADP + D-Fructose 6-phosphate + H+ | cytosol | 2.7.1.4 | NZ_CP040530_1_1190 or NZ_CP040530_1_1465 or NZ_CP040530_1_290 or NZ_CP040530_1_4497 | -
F6PP: D-fructose 6-phosphate phosphatase | D-Fructose 6-phosphate + H2O -> D-Fructose + Phosphate | cytosol | - | NZ_CP040530_1_1236 | -
MAN6PI: Mannose-6-phosphate isomerase | D-Mannose 6-phosphate <-> D-Fructose 6-phosphate | cytosol | 5.3.1.8 | NZ_CP040530_1_3081 or NZ_CP040530_1_3265 or NZ_CP040530_1_4370 or NZ_CP040530_1_6 | -
MLTG5: Maltodextrin glucosidase (maltoheptaose) | H2O + Maltoheptaose -> D-Glucose + Maltohexaose | cytosol | 3.2.1.20 | NZ_CP040530_1_1591 or NZ_CP040530_1_960 | -
MLTG4: Maltodextrin glucosidase (maltohexaose) | H2O + Maltohexaose -> D-Glucose + Maltopentaose | cytosol | 3.2.1.20 | NZ_CP040530_1_1591 or NZ_CP040530_1_960 | -
AMALT3: Amylomaltase (maltopentaose) | Maltose + Maltopentaose -> D-Glucose + Maltohexaose | cytosol | 2.4.1.25 | NZ_CP040530_1_4 | -
MLTG3: Maltodextrin glucosidase (maltopentaose) | H2O + Maltopentaose -> D-Glucose + Maltotetraose | cytosol | 3.2.1.74 | NZ_CP040530_1_1591 or NZ_CP040530_1_960 | -
AMALT2: Amylomaltase (maltotetraose) | Maltose + Maltotetraose -> D-Glucose + Maltopentaose | cytosol | 2.4.1.25 | NZ_CP040530_1_4 | -
MLTG2: Maltodextrin glucosidase (maltotetraose) | H2O + Maltotetraose -> D-Glucose + Maltotriose | cytosol | - | NZ_CP040530_1_1591 or NZ_CP040530_1_960 | -
AMALT1: Amylomaltase (maltotriose) | Maltose + Maltotriose -> D-Glucose + Maltotetraose | cytosol | 2.4.1.25 | NZ_CP040530_1_4 | -
MLTG1: Maltodextrin glucosidase (maltotriose) | H2O + Maltotriose -> D-Glucose + Maltose | cytosol | 3.2.1.20 | NZ_CP040530_1_1591 or NZ_CP040530_1_960 | -
AAMYLpp: Alpha-amylase (periplasm) | 1,4-alpha-D-glucan -> Maltohexaose | periplasm | - | NZ_CP040530_1_1591 | -
ACM6PH: N-acetylmuramate 6-phosphate hydrolase | N-acetylmuramate 6-phosphate + H2O -> N-Acetyl-D-glucosamine 6-phosphate + D-Lactate | cytosol | 4.2.1.126 | NZ_CP040530_1_2843 | -
AGDC: N-acetylglucosamine-6-phosphate deacetylase | N-Acetyl-D-glucosamine 6-phosphate + H2O -> Acetate + D-Glucosamine 6-phosphate | cytosol | 3.5.1.25 | NZ_CP040530_1_1476 or NZ_CP040530_1_3392 or NZ_CP040530_1_3393 | -
G6PDA: Glucosamine-6-phosphate deaminase | D-Glucosamine 6-phosphate + H2O -> D-Fructose 6-phosphate + Ammonium | cytosol | 3.5.99.6 | NZ_CP040530_1_1475 or NZ_CP040530_1_2029 or NZ_CP040530_1_2970 | -
AMANAPEr: N-acetylmannosamine 6-phosphate epimerase | N-Acetyl-D-mannosamine 6-phosphate <-> N-Acetyl-D-glucosamine 6-phosphate | cytosol | 5.1.3.9 | - | -
ALCD1: Alcohol dehydrogenase (methanol) | Methanol + NAD+ <-> Formaldehyde + H+ + NADH | cytosol | 1.1.1.244 | NZ_CP040530_1_4709 | -
ALCD19: Alcohol dehydrogenase (glycerol) | D-Glyceraldehyde + H+ + NADH <-> Glycerol + NAD+ | cytosol | 1.1.1.72 | NZ_CP040530_1_3243 | -
ALLTAMH: Allantoate amidohydrolase | Allantoate + 2 H+ + 2 H2O -> CO2 + 2 Ammonium + (-)-Ureidoglycolate | cytosol | 3.5.3.9 | - | -
ALTRH: Altronate hydrolase | D-Altronate -> 2-Dehydro-3-deoxy-D-gluconate + H2O | cytosol | 4.2.1.7 | NZ_CP040530_1_3194 | -
DDGLK: 2-dehydro-3-deoxygluconokinase | 2-Dehydro-3-deoxy-D-gluconate + ATP -> 2-Dehydro-3-deoxy-D-gluconate 6-phosphate + ADP + H+ | cytosol | 2.7.1.45 | NZ_CP040530_1_3196 or NZ_CP040530_1_662 | -
AMANK: N-acetyl-D-mannosamine kinase | N-Acetyl-D-mannosamine + ATP -> N-Acetyl-D-mannosamine 6-phosphate + ADP + H+ | cytosol | 2.7.1.60 | - | -
ARABDI: L-fucose isomerase | D Arabinose <-> D-Ribulose | cytosol | 5.3.1.3 | NZ_CP040530_1_4004 or NZ_CP040530_1_996 | -
ARAI: L-arabinose isomerase | L-Arabinose <-> L-Ribulose | cytosol | 5.3.1.4 | NZ_CP040530_1_3060 | -
RBK_L1: L-ribulokinase (L-ribulose) | ATP + L-Ribulose -> ADP + H+ + L-Ribulose 5-phosphate | cytosol | 2.7.1.16 | NZ_CP040530_1_3059 | -
RBP4E: L-ribulose-phosphate 4-epimerase | L-Ribulose 5-phosphate <-> D-Xylulose 5-phosphate | cytosol | 5.1.3.4 | NZ_CP040530_1_3062 | -
CDGUNPD: 3,5-cyclic-nucleotide phosphodiesterase | H2O + Cyclic diguanosine monophosphate -> H+ + 5-Phosphoguanylyl(3->5)guanosine | cytosol | - | NZ_CP040530_1_293 or NZ_CP040530_1_3573 or NZ_CP040530_1_3788 or NZ_CP040530_1_4336 | -
CYTDH: Cytidine hydrolase | Cytidine + H2O -> Cytosine + D-Ribose | cytosol | 3.2.2.8 | NZ_CP040530_1_671 | -
RBK: Ribokinase | ATP + D-Ribose -> ADP + H+ + Alpha-D-Ribose 5-phosphate | cytosol | 2.7.1.15 | NZ_CP040530_1_1465 or NZ_CP040530_1_662 or NZ_CP040530_1_666 or NZ_CP040530_1_667 | -
R5PP: Ribose 5-phosphate phosphatase | H2O + Alpha-D-Ribose 5-phosphate -> Phosphate + D-Ribose | cytosol | - | NZ_CP040530_1_1236 | -
DRBK: Deoxyribokinase | ATP + Deoxyribose -> 2-Deoxy-D-ribose 5-phosphate + ADP + H+ | cytosol | 2.7.1.15 | NZ_CP040530_1_1465 or NZ_CP040530_1_666 or NZ_CP040530_1_667 | -
DRPA: Deoxyribose-phosphate aldolase | 2-Deoxy-D-ribose 5-phosphate -> Acetaldehyde + Glyceraldehyde 3-phosphate | cytosol | 4.1.2.4 | NZ_CP040530_1_1145 or NZ_CP040530_1_2332 | -
TGBPA: Tagatose-bisphosphate aldolase | D-Tagatose 1,6-biphosphate <-> Dihydroxyacetone phosphate + Glyceraldehyde 3-phosphate | cytosol | 4.1.2.40 | - | -
ALKP: Alkaline phosphatase | Dihydroxyacetone phosphate + H2O -> Dihydroxyacetone + Phosphate | cytosol | 3.1.3.2 | NZ_CP040530_1_1595 | -
FCLPA: L-fuculose 1-phosphate aldolase | L-Fuculose 1-phosphate <-> Dihydroxyacetone phosphate + L-Lactaldehyde | cytosol | 4.1.2.17 | NZ_CP040530_1_4005 | -
G3PD2: Glycerol-3-phosphate dehydrogenase (NADP) | Glycerol 3-phosphate + NADP+ <-> Dihydroxyacetone phosphate + H+ + NADPH | cytosol | 1.1.1.94 | NZ_CP040530_1_4868 | -
RMPA: Rhamnulose-1-phosphate aldolase | L-Rhamnulose 1-phosphate <-> Dihydroxyacetone phosphate + L-Lactaldehyde | cytosol | 4.1.2.19 | NZ_CP040530_1_1661 | -
LCADi: Lactaldehyde dehydrogenase | H2O + L-Lactaldehyde + NAD+ -> 2 H+ + L-Lactate + NADH | cytosol | 1.2.1.22 | - | -
PPM2: Phosphopentomutase 2 (deoxyribose) | 2-Deoxy-D-ribose 1-phosphate <-> 2-Deoxy-D-ribose 5-phosphate | cytosol | 5.4.2.7 | - | -
DTARTD: D(-)-tartrate dehydratase | D-tartrate -> H2O + Oxaloacetate | cytosol | 4.2.1.81 | NZ_CP040530_1_116 | -
FCI: L-fucose isomerase | L-Fucose <-> L-fuculose | cytosol | 5.3.1.3 | NZ_CP040530_1_4004 | -
FCLK: L-fuculokinase | ATP + L-fuculose -> ADP + L-Fuculose 1-phosphate + H+ | cytosol | 2.7.1.51 | - | -
FFSD: Beta-fructofuranosidase | H2O + Sucrose 6-phosphate -> D-Fructose + D-Glucose 6-phosphate | cytosol | 3.2.1.26 | NZ_CP040530_1_4500 | -
PGMT: Phosphoglucomutase | D-Glucose 1-phosphate <-> D-Glucose 6-phosphate | cytosol | 5.4.2.5 | NZ_CP040530_1_1304 or NZ_CP040530_1_3414 or NZ_CP040530_1_4872 | -
TRE6PS: Alpha,alpha-trehalose-phosphate synthase (UDP-forming) | D-Glucose 6-phosphate + UDPglucose -> H+ + Alpha,alpha'-Trehalose 6-phosphate + UDP | cytosol | 2.4.1.15 | - | -
TRE6PH: Trehalose-6-phosphate hydrolase | H2O + Alpha,alpha'-Trehalose 6-phosphate -> D-Glucose 6-phosphate + D-Glucose | cytosol | 3.2.1.93 | NZ_CP040530_1_1585 | -
G3PT: Glycerol-3-phosphatase | Glycerol 3-phosphate + H2O -> Glycerol + Phosphate | cytosol | 3.1.3.21 | NZ_CP040530_1_1236 | -
GALM2pp: Aldose-1-epimerase | Beta D-Galactose -> D-Galactose | periplasm | 5.1.3.3 | NZ_CP040530_1_714 | -
GALS3: A-galactosidase (melibiose) | H2O + Melibiose -> D-Galactose + D-Glucose | cytosol | 3.2.1.22 | NZ_CP040530_1_1006 or NZ_CP040530_1_716 or NZ_CP040530_1_960 | -
GALKr: Galactokinase | ATP + D-Galactose <-> ADP + Alpha-D-Galactose 1-phosphate + H+ | cytosol | 2.7.1.6 | NZ_CP040530_1_3078 | -
UGLT: UDPglucose--hexose-1-phosphate uridylyltransferase | Alpha-D-Galactose 1-phosphate + UDPglucose <-> D-Glucose 1-phosphate + UDPgalactose | cytosol | 2.7.7.12 | - | -
UDPG4E: UDPglucose 4-epimerase | UDPglucose <-> UDPgalactose | cytosol | 5.1.3.2 | NZ_CP040530_1_3089 or NZ_CP040530_1_3335 or NZ_CP040530_1_949 | -
GLTPD: Galactitol-1-phosphate dehydrogenase | Galactitol 1-phosphate + NAD+ <-> H+ + NADH + D-Tagatose 6-phosphate | cytosol | 1.1.1.251, 1.1.1. | NZ_CP040530_1_1505 | -
PFK_2: Phosphofructokinase | ATP + D-Tagatose 6-phosphate -> ADP + H+ + D-Tagatose 1,6-biphosphate | cytosol | 2.7.1.56 | NZ_CP040530_1_1240 or NZ_CP040530_1_3832 or NZ_CP040530_1_4807 | -
GUI1: Glucuronate isomerase (D-glucuronate) | D-Glucuronate <-> D-Fructuronate | cytosol | 5.3.1.12 | NZ_CP040530_1_3542 | -
MANAO: Mannonate oxidoreductase | D-Mannonate + NAD+ <-> D-Fructuronate + H+ + NADH | cytosol | 1.1.1.57 | - | -
GUI2: Glucuronate isomerase (D-galacturonate) | D-Galacturonate <-> D-Tagaturonate | cytosol | 5.3.1.12 | NZ_CP040530_1_3542 | -
TAGURr: Tagaturonate reductase | D-Altronate + NAD+ <-> H+ + NADH + D-Tagaturonate | cytosol | 1.1.1.58 | NZ_CP040530_1_3544 | -
HPYRI: Hydroxypyruvate isomerase | Hydroxypyruvate <-> 2-Hydroxy-3-oxopropanoate | cytosol | 5.3.1.22 | - | -
HPYRRx: Hydroxypyruvate reductase (NADH) | H+ + Hydroxypyruvate + NADH -> (R)-Glycerate + NAD+ | cytosol | 1.1.1.81 | NZ_CP040530_1_3878 or NZ_CP040530_1_3937 or NZ_CP040530_1_4309 | -
INOSR: Ketoinositol reductase | Myo-Inositol + NADP+ <-> H+ + NADPH + 2-Inosose | cytosol | - | NZ_CP040530_1_1358 or NZ_CP040530_1_1471 | -
LACZ: B-galactosidase | H2O + Lactose -> D-Galactose + D-Glucose | cytosol | 3.2.1.23 | NZ_CP040530_1_1455 or NZ_CP040530_1_2054 or NZ_CP040530_1_2146 or NZ_CP040530_1_3169 or NZ_CP040530_1_3722 | -
LACZpp: B-galactosidase | H2O + Lactose -> D-Galactose + D-Glucose | periplasm | 3.2.1.23 | NZ_CP040530_1_1455 | -
LYXI: Lyxose isomerase | L-Lyxose -> L-Xylulose | cytosol | 5.3.1.- | NZ_CP040530_1_1659 | -
XYLK2: L-xylulokinase | ATP + L-Xylulose -> ADP + H+ + L-Xylulose 5-phosphate | cytosol | 2.7.1.53 | - | -
X5PL3E: L-xylulose 5-phosphate 3-epimerase | L-Xylulose 5-phosphate -> L-Ribulose 5-phosphate | cytosol | 5.1.3.22 | NZ_CP040530_1_3062 | -
MCITL2: Methylisocitrate lyase | Methylisocitrate <-> Pyruvate + Succinate | cytosol | 4.1.3.30 | NZ_CP040530_1_4460 | -
PPCSCT: Propanoyl-CoA: succinate CoA-transferase | Propanoyl-CoA + Succinate -> Propionate (n-C3:0) + Succinyl-CoA | cytosol | 2.8.3.1 | NZ_CP040530_1_1072 | -
PPAKr: Propionate kinase | ADP + Propanoyl phosphate <-> ATP + Propionate (n-C3:0) | cytosol | 2.7.2.15 | NZ_CP040530_1_1580 | -
MMM: Methylmalonyl-CoA mutase | Succinyl-CoA -> (S)-Methylmalonyl-CoA | cytosol | - | NZ_CP040530_1_4835 | -
MME: Methylmalonyl-CoA epimerase | (R)-Methylmalonyl-CoA <-> (S)-Methylmalonyl-CoA | cytosol | 5.1.99.1 | NZ_CP040530_1_4424 | -
MMM2: Methylmalonyl-CoA mutase | Succinyl-CoA -> (R)-Methylmalonyl-CoA | cytosol | 5.4.99.2 | NZ_CP040530_1_4835 or (NZ_CP040530_1_4835 and NZ_CP040530_1_4836) | -
MNNH: D-mannonate hydrolyase | D-Mannonate -> 2-Dehydro-3-deoxy-D-gluconate + H2O | cytosol | 4.2.1.8 | NZ_CP040530_1_4166 | -
OBTFL: 2-Oxobutanoate formate lyase | 2-Oxobutanoate + CoA -> Formate + Propanoyl-CoA | cytosol | 2.3.1.54 | NZ_CP040530_1_2648 or NZ_CP040530_1_2649 or NZ_CP040530_1_825 or (NZ_CP040530_1_2648 and NZ_CP040530_1_2649) or (NZ_CP040530_1_824 and NZ_CP040530_1_825) | -
POR3b: Pyruvate synthase | 2-Oxobutanoate + CoA + Ferredoxin (oxidized form 4:2) <-> CO2 + H+ + Propanoyl-CoA + Ferredoxin (reduced form 4:2) | cytosol | - | NZ_CP040530_1_3038 and NZ_CP040530_1_3039 and NZ_CP040530_1_3041 | -
VOR1b: 4-methyl-2-oxopentaoate dehydrogenase (ferredoxin) | 4-Methyl-2-oxopentanoate + CoA + Ferredoxin (oxidized form 4:2) <-> CO2 + H+ + Isovaleryl-CoA + Ferredoxin (reduced form 4:2) | cytosol | - | NZ_CP040530_1_3038 and NZ_CP040530_1_3039 and NZ_CP040530_1_3041 | -
VOR2b: 3-methyl-2-oxobutanoate dehydrogenase (ferredoxin) | 3-Methyl-2-oxobutanoate + CoA + Ferredoxin (oxidized form 4:2) <-> CO2 + H+ + Isobutyryl-CoA + Ferredoxin (reduced form 4:2) | cytosol | - | NZ_CP040530_1_3038 and NZ_CP040530_1_3039 and NZ_CP040530_1_3041 | -
VOR3b: 3-methyl-2-oxopentanoate dehydrogenase (ferredoxin) | (S)-3-Methyl-2-oxopentanoate + CoA + Ferredoxin (oxidized form 4:2) <-> CO2 + H+ + 2-Methylbutanoyl-CoA + Ferredoxin (reduced form 4:2) | cytosol | - | NZ_CP040530_1_3038 and NZ_CP040530_1_3039 and NZ_CP040530_1_3041 | -
PTA2: Phosphate acetyltransferase | Phosphate + Propanoyl-CoA -> CoA + Propanoyl phosphate | cytosol | 2.3.1.8 | NZ_CP040530_1_1579 | -
PACCOAL: Phenylacetate-CoA ligase | ATP + CoA + Phenylacetic acid -> AMP + Phenylacetyl-CoA + Diphosphate | cytosol | 6.2.1.30 | NZ_CP040530_1_3278 | -
PGLYCP: Phosphoglycolate phosphatase | 2-Phosphoglycolate + H2O -> Glycolate + Phosphate | cytosol | 3.1.3.18 | NZ_CP040530_1_2087 or NZ_CP040530_1_2222 or NZ_CP040530_1_3414 | -
GLYCTO4: Glycolate oxidase | 2-Demethylmenaquinone 8 + Glycolate -> 2-Demethylmenaquinol 8 + Glyoxylate | cytosol | - | - | -
GLYCTO2: Glycolate oxidase | Glycolate + Ubiquinone-8 -> Glyoxylate + Ubiquinol-8 | cytosol | - | - | -
PMANM: Phosphomannomutase | D-Mannose 1-phosphate <-> D-Mannose 6-phosphate | cytosol | 5.4.2.8 | NZ_CP040530_1_1844 or NZ_CP040530_1_4283 | -
MN6PP: Mannose 6-phosphate phosphatase | H2O + D-Mannose 6-phosphate -> D-Mannose + Phosphate | cytosol | - | NZ_CP040530_1_1236 | -
HEX4: Hexokinase (D-mannose:ATP) | ATP + D-Mannose -> ADP + H+ + D-Mannose 6-phosphate | cytosol | 2.7.1.7 | NZ_CP040530_1_290 | -
RMI: L-rhamnose isomerase | L-Rhamnose <-> L-Rhamnulose | cytosol | 5.3.1.14 | NZ_CP040530_1_1659 | -
RMK: Rhamnulokinase | ATP + L-Rhamnulose -> ADP + H+ + L-Rhamnulose 1-phosphate | cytosol | 2.7.1.5 | NZ_CP040530_1_1658 | -
SUCR: Sucrose hydrolyzing enzyme | H2O + Sucrose -> D-Fructose + D-Glucose | cytosol | 3.2.1.48 | NZ_CP040530_1_4500 | -
URIH: Uridine hydrolase | H2O + Uridine -> D-Ribose + Uracil | cytosol | 3.2.2.3 | NZ_CP040530_1_671 | -
XYLI1: Xylose isomerase | D-Xylose <-> D-Xylulose | cytosol | 5.3.1.5 | NZ_CP040530_1_3512 | -
XYLK: Xylulokinase | ATP + D-Xylulose -> ADP + H+ + D-Xylulose 5-phosphate | cytosol | 2.7.1.17 | NZ_CP040530_1_2330 or NZ_CP040530_1_3511 | -